One subsystem of BF_BR (itsamit/BovineGut), a genome-scale metabolic model of an organism or community that the file does not name: 6 reactions and 4 genes.
The model file names no subsystems; reactions are grouped by the subsystem or pathway that their identifiers have in BiGG, VMH, KEGG or MetaCyc, so a group may be only a fragment of its pathway.

1. 6-Amino-2-oxohexanoate cyclation
   2-Oxo-6-aminocaproate → delta1-Piperideine-2-carboxylate + H2O + H+  (c0br)
   Genes: unknown gene

2. N2 D 1 carboxylethyl L lysine NADP plus oxidoreductase L lysine forming, EC 1.5.1.16
   Lysopine + H2O + NADP ⇌ NADPH + Pyruvate + L-Lysine + H+  (c0br)
   Genes: fig|6666666.1104739.peg.21

3. 6-Amino-2-oxohexanoate cyclation
   2-Oxo-6-aminocaproate → delta1-Piperideine-2-carboxylate + H2O + H+  (c0bf)
   Genes: unknown gene

4. N2 D 1 carboxylethyl L lysine NADP plus oxidoreductase L lysine forming, EC 1.5.1.16
   Lysopine + H2O + NADP ⇌ NADPH + Pyruvate + L-Lysine + H+  (c0bf)
   Genes: fig|6666666.1032887.peg.3006

5. L lysine carboxy lyase cadaverine forming, EC 4.1.1.18
   L-Lysine + H+ → Cadaverine + CO2  (c0bf)
   Genes: fig|6666666.1032887.peg.772 or fig|6666666.1032887.peg.2964

6. Butanoyl-CoA:(acceptor) 2,3-oxidoreductase, EC 1.3.1.44, 1.3.8.1
   H+ + Crotonyl-CoA → Butyryl-CoA + NAD  (c0bf)

Genes: fig|6666666.1104739.peg.21, fig|6666666.1032887.peg.772, fig|6666666.1032887.peg.2964, fig|6666666.1032887.peg.3006

Subsystem: Lysine degradation